One subsystem of blankName (saracardoso/Metabolic_Models), a genome-scale metabolic model of Homo sapiens: 106 reactions and 109 genes.

- O2 + phenylalanine + tetrahydrobiopterin -> dihydrobiopterin + H2O + tyrosine in the cytosol. MAR03940 (EC 1.14.16.1), encoded by PAH. PMID 3298976, 4074362. Closed in the default model.
- O2 + tetrahydrobiopterin + tyrosine -> dihydrobiopterin + H2O + L-dopa in the cytosol. MAR06728 (EC 1.14.16.2), encoded by TH. Closed in the default model.
- L-dopa + SAM -> 3-O-methyldopa + H+ + SAH in the cytosol. MAR06730 (EC 2.1.1.6), encoded by COMT or LRRC51 or TOMT. PMID 12075857.
- H+ + L-dopa -> CO2 + dopamine in the cytosol. MAR06731 (EC 4.1.1.28), encoded by DDC. Closed in the default model.
- H2O + salsolinol <-> acetaldehyde + dopamine in the cytosol. MAR06734, no gene assigned. PMID 8891913, 10556560, 8891913, 10556560, 8891913, 10556560.
- 3-methoxytyramine + acetaldehyde -> H2O + N-methylsalsolinol in the cytosol. MAR06765, no gene assigned. PMID 8891913, 10556560, 8891913, 8891913, 10556560, 10556560. Closed in the default model.
- ascorbate + dopamine + O2 -> dehydroascorbic acid + H2O + noradrenaline in the cytosol. MAR06741 (EC 1.14.17.1), encoded by DBH. Closed in the default model.
- 4,6,7-trihydroxy-1,2,3,4-tetrahydroisoquinoline + H2O <-> formaldehyde + noradrenaline in the cytosol. MAR06742, no gene assigned. PMID 8891913.
- noradrenaline + SAM -> adrenaline + H+ + SAH in the cytosol. MAR06743 (EC 2.1.1.28), encoded by PNMT.
- adrenaline + H2O + O2 -> 3,4-dihydroxymandelaldehyde + H2O2 + methylamine in the cytosol. MAR06745 (EC 1.4.3.4), encoded by MAOB or MAOA. Closed in the default model.
- 3,4-dihydroxymandelaldehyde + H2O + NAD+ -> 3,4-dihydroxymandelate + 2 H+ + NADH in the cytosol. MAR06753 (EC 1.2.1.5), encoded by ALDH3B1 or ALDH3A1 or ALDH3B2 or ALDH1A3. PMID 10424772, 11958479, 3466164.
- 3,4-dihydroxymandelate + SAM -> H+ + SAH + vanillylmandelate in the cytosol. MAR06755 (EC 2.1.1.6), encoded by COMT or LRRC51 or TOMT. Closed in the default model.
- 3,4-dihydroxymandelaldehyde + H2O + NADP+ -> 3,4-dihydroxymandelate + 2 H+ + NADPH in the cytosol. MAR06754 (EC 1.2.1.5), encoded by ALDH3B1 or ALDH3A1 or ALDH3B2 or ALDH1A3. PMID 11790142, 12604221. Closed in the default model.
- 3,4-dihydroxymandelaldehyde + H+ + NADH <-> 3,4-dihydroxyphenylethyleneglycol + NAD+ in the cytosol. MAR06756 (EC 1.1.1.1), encoded by ADHFE1 or ADH6 or ADH1A or ADH7 or ADH1B or ADH5 or ADH4 or ADH1C.
- adrenaline + SAM -> H+ + L-metanephrine + SAH in the cytosol. MAR06746 (EC 2.1.1.6), encoded by COMT or LRRC51 or TOMT.
- H2O + L-metanephrine + O2 -> 3-methoxy-4-hydroxyphenylglycolaldehyde + H2O2 + methylamine in the cytosol. MAR06747 (EC 1.4.3.4), encoded by MAOB or MAOA. Closed in the default model.
- 3-methoxy-4-hydroxyphenylglycolaldehyde + H2O + NAD+ -> 2 H+ + NADH + vanillylmandelate in the cytosol. MAR06748 (EC 1.2.1.5), encoded by ALDH3B1 or ALDH3A1 or ALDH3B2 or ALDH1A3. PMID 17379813, 18621017. Closed in the default model.
- 3-methoxy-4-hydroxyphenylglycolaldehyde + H2O + NADP+ -> 2 H+ + NADPH + vanillylmandelate in the cytosol. MAR06749 (EC 1.2.1.5), encoded by ALDH3B1 or ALDH3A1 or ALDH3B2 or ALDH1A3. PMID 17379813, 18621017.
- noradrenaline + SAM -> H+ + normetanephrine + SAH in the cytosol. MAR06750 (EC 2.1.1.6), encoded by COMT or LRRC51 or TOMT.
- H2O + normetanephrine + O2 -> 3-methoxy-4-hydroxyphenylglycolaldehyde + H+ + H2O2 + NH3 in the cytosol. MAR06751 (EC 1.4.3.4), encoded by MAOB or MAOA.
- H2O + noradrenaline + O2 -> 3,4-dihydroxymandelaldehyde + H+ + H2O2 + NH3 in the cytosol. MAR06752 (EC 1.4.3.4), encoded by MAOB or MAOA.
- dopamine + H2O + O2 -> 3,4-dihydroxyphenylacetaldehyde + H+ + H2O2 + NH3 in the cytosol. MAR06758 (EC 1.4.3.4, 1.4.3.6, 1.4.3.21, 1.4.3.22), encoded by AOC1 or MAOB or AOC3 or AOC2 or MAOA.
- 3,4-dihydroxyphenylacetaldehyde + H2O + NAD+ -> 3,4-dihydroxyphenylacetate + 2 H+ + NADH in the cytosol. MAR06760 (EC 1.2.1.5), encoded by ALDH3B1 or ALDH3A1 or ALDH3B2 or ALDH1A3. Closed in the default model.
- 3,4-dihydroxyphenylacetate + SAM -> H+ + homovanillate + SAH in the cytosol. MAR06762 (EC 2.1.1.6), encoded by COMT or LRRC51 or TOMT.
- 3,4-dihydroxyphenylacetaldehyde + H2O + NADP+ -> 3,4-dihydroxyphenylacetate + 2 H+ + NADPH in the cytosol. MAR06761 (EC 1.2.1.5), encoded by ALDH3B1 or ALDH3A1 or ALDH3B2 or ALDH1A3.
- dopamine + SAM -> 3-methoxytyramine + H+ + SAH in the cytosol. MAR06763 (EC 2.1.1.6), encoded by COMT or LRRC51 or TOMT.
- 3-methoxytyramine + H2O + O2 -> 3-methoxy-4-hydroxyphenylacetaldehyde + H+ + H2O2 + NH3 in the cytosol. MAR06764 (EC 1.4.3.4), encoded by MAOB or MAOA. Closed in the default model.
- 3-methoxy-4-hydroxyphenylacetaldehyde + H2O + NAD+ -> 2 H+ + homovanillate + NADH in the cytosol. MAR06766 (EC 1.2.1.5), encoded by ALDH3B1 or ALDH3A1 or ALDH3B2 or ALDH1A3. PMID 17379813, 18621017. Closed in the default model.
- 3-methoxy-4-hydroxyphenylacetaldehyde + H2O + NADP+ -> 2 H+ + homovanillate + NADPH in the cytosol. MAR06767 (EC 1.2.1.5), encoded by ALDH3B1 or ALDH3A1 or ALDH3B2 or ALDH1A3. PMID 1898068. Closed in the default model.
- dopamine + H2O2 -> dopamine-O-quinone + 2 H2O in the cytosol. MAR06808 (EC 1.11.1.7), encoded by PRDX6 or EPX or PXDN or PXDNL or LPO. PMID 9164836. Closed in the default model.
- 5-S-glutathionyl-dopamine <-> dopamine-O-quinone + GSH in the cytosol. MAR06811 (EC 2.5.1.18), encoded by MGST1 or GSTO2 or GSTP1 or MGST2 or GSTT2 or GSTZ1 or GSTT2B or GSTM1 or GSTM5 or GSTM3 or MGST3 or GSTO1 or HPGDS or GSTM4 or GSTA4 or GSTA3 or GSTA5 or GSTK1 or GSTM2 or GSTA1 or GSTA2. PMID 9164836, 10903891.
- dopamine-O-quinone + H2O2 -> dopaminochrome + H+ + 2 H2O in the cytosol. MAR06813 (EC 1.11.1.7, 1.11.1.8, 1.11.2.2), encoded by MPO or TPO or PRDX6 or EPX or LPO. Closed in the default model.
- dopaminochrome + H+ + NADPH <-> leukoaminochrome + NADP+ in the cytosol. MAR06817 (EC 1.6.5.5), encoded by CRYZ. PMID 9164836.
- 5-S-glutathionyl-L-dopa <-> GSH + L-dopaquinone in the cytosol. MAR06883 (EC 2.5.1.18), encoded by MGST1 or GSTO2 or GSTP1 or MGST2 or GSTT2 or GSTZ1 or GSTT2B or GSTM1 or GSTM5 or GSTM3 or MGST3 or GSTO1 or HPGDS or GSTM4 or GSTA4 or GSTA3 or GSTA5 or GSTK1 or GSTM2 or GSTA1 or GSTA2. PMID 10903891, 10903891, 10903891, 10903891.
- 2-carboxy-2,3-dihydro-5,6-dihydroxyindole + L-dopaquinone -> L-dopa + L-dopachrome in the cytosol. MAR06876, no gene assigned. PMID 11744399. Closed in the default model.
- L-dopachrome -> 5,6-dihydroxyindole-2-carboxylate in the cytosol. MAR06888 (EC 5.3.3.12), encoded by DCT. Closed in the default model.
- 2 H+ + O2 + tyrosine -> H2O + L-dopa in the cytosol. MAR06729 (EC 1.14.18.1), encoded by TYR. Closed in the default model.
- AKG + tyrosine -> 4-hydroxyphenylpyruvate + glutamate in the cytosol. MAR06768 (EC 2.6.1.1, 2.6.1.5, 2.6.1.57), encoded by GOT1 or GOT2 or TAT. PMID 15865, 3207426, 4396841, 7719646, 7999802.
- 4-hydroxyphenylpyruvate + O2 -> CO2 + homogentisate in the cytosol. MAR06772 (EC 1.13.11.27), encoded by HPD. PMID 2014797, 3037254, 4627454. Closed in the default model.
- homogentisate + O2 -> 4-maleylacetoacetate + H+ in the cytosol. MAR06774 (EC 1.13.11.5), encoded by HGD. PMID 7705358, 9244427.
- 4-maleylacetoacetate -> fumarylacetoacetate in the cytosol. MAR06776 (EC 5.2.1.2), encoded by GSTZ1.
- fumarylacetoacetate + H2O -> acetoacetate + fumarate + H+ in the cytosol. MAR06778 (EC 3.7.1.2), encoded by FAH. PMID 8364576.
- 4-hydroxyphenylpyruvate + H+ + NADH -> 4-hydroxyphenyllactate + NAD+ in the cytosol. MAR06782 (EC 1.1.1.222, 1.1.1.237), no gene assigned.
- 4-hydroxyphenyllactate -> 4-coumarate + H2O in the cytosol. MAR06783, no gene assigned.
- 4-coumarate + ATP + CoA -> 4-coumaroyl-CoA + AMP + PPi in the cytosol. MAR06784 (EC 6.2.1.12), no gene assigned.
- 4-coumaroyl-CoA + CoA + H2O + NAD+ -> 4-hydroxybenzoyl-CoA + acetyl-CoA + H+ + NADH in the cytosol. MAR06785, no gene assigned.
- 4-hydroxybenzoyl-CoA + H2O -> 4-hydroxybenzoate + CoA + H+ in the cytosol. MAR06786 (EC 3.1.2.23), no gene assigned.
- 4-hydroxy-2-quinolinecarboxylic acid + glutamate + H2O <-> AKG + kynurenine in the cytosol. MAR04222 (EC 2.6.1.7), encoded by AADAT or KYAT3 or KYAT1. PMID 10756023, 10756023.
- 3-hydroxy-L-kynurenine + AKG -> 4-(2-amino-3-hydroxyphenyl)-2,4-dioxobutanoate + glutamate in the cytosol. MAR04244 (EC 2.6.1.7), encoded by AADAT or KYAT3 or KYAT1. PMID 1017797. Closed in the default model.
- 4-(2-amino-3-hydroxyphenyl)-2,4-dioxobutanoate -> H2O + xanthurenate in the cytosol. MAR04245, no gene assigned. PMID 18124509, 6027578. Closed in the default model.
- 3-hydroxy-L-kynurenine + AKG <-> glutamate + H2O + xanthurenate in the cytosol. MAR04246 (EC 2.6.1.7), encoded by AADAT or KYAT3 or KYAT1. PMID 10559215, 8908429.
- AKG + phenylalanine <-> glutamate + phenylpyruvate in the cytosol. MAR06725 (EC 2.6.1.1, 2.6.1.5, 2.6.1.57), encoded by GOT1 or GOT2 or TAT.
- O2 + phenylpyruvate -> 2-hydroxyphenylacetate + CO2 in the cytosol. MAR06726 (EC 1.13.11.27), encoded by HPD.
- 3-hydroxy-L-kynurenine + H2O + NADP+ <-> H+ + kynurenine + NADPH + O2 in the cytosol. MAR04220 (EC 1.14.13.9), encoded by KMO.
- H2O + kynurenine -> alanine + anthranilate + H+ in the cytosol. MAR04224 (EC 3.7.1.3), encoded by KYNU. PMID 12850267, 2243296, 2732805, 377059, 501446, 6027578, 6466295.
- 2 H+ + kynurenine + UDP-glucuronate -> 3-hydroxykynurenine-O-beta-D-glucoside + UDP in the cytosol. MAR06720, no gene assigned.
- 3-hydroxykynurenine-O-beta-D-glucoside + NADH -> 4-(2-amino-3-hydroxyphenyl)-4-oxobutanoic acid-O-glucoside + NAD+ + NH3 in the cytosol. MAR06721 (EC 3.5.4.-), no gene assigned. PMID 10409626.
- H2O + O2 + tyrosine -> 4-hydroxyphenylpyruvate + H+ + H2O2 + NH3 in the cytosol. MAR06770 (EC 1.4.3.2), encoded by IL4I1. PMID 15865, 3207426, 4396841, 7719646, 7999802.
- H+ + tyrosine -> CO2 + tyramine in the cytosol. MAR06787 (EC 4.1.1.28), encoded by DDC.
- H2O + O2 + tyramine -> 4-hydroxyphenylacetaldehyde + H+ + H2O2 + NH3 in the cytosol. MAR06789 (EC 1.4.3.4, 1.4.3.21), encoded by AOC1 or MAOB or AOC3 or AOC2 or MAOA.
- 4-hydroxyphenylacetaldehyde + H2O + NAD+ -> 4-hydroxyphenylacetate + 2 H+ + NADH in the cytosol. MAR06790 (EC 1.2.1.5), encoded by ALDH3B1 or ALDH3A1 or ALDH3B2 or ALDH1A3. Closed in the default model.
- 4-hydroxyphenylacetaldehyde + H2O + NADP+ -> 4-hydroxyphenylacetate + 2 H+ + NADPH in the cytosol. MAR06791 (EC 1.2.1.5), encoded by ALDH3B1 or ALDH3A1 or ALDH3B2 or ALDH1A3.
- O2 + tyrosine -> H2O + L-dopaquinone in the cytosol. MAR06874 (EC 1.14.18.1), encoded by TYR. Closed in the default model.
- O2 + tryptophan -> L-formylkynurenine in the cytosol. MAR04214 (EC 1.13.11.11, 1.13.11.52), encoded by IDO1 or TDO2 or IDO2. PMID 10564724, 446865, 7514170. Closed in the default model.
- H2O + L-formylkynurenine -> formate + H+ + kynurenine in the cytosol. MAR04216 (EC 3.5.1.49, 3.5.1.9), encoded by AFMID. Closed in the default model.
- H2O + L-formylkynurenine -> alanine + formylanthranilate + H+ in the cytosol. MAR04218 (EC 3.7.1.3), encoded by KYNU. PMID 11354681, 162555, 17334708, 1772066. Closed in the default model.
- formylanthranilate + H2O -> anthranilate + formate + H+ in the cytosol. MAR04219 (EC 3.5.1.9), encoded by AFMID. PMID 4140137, 4190298. Closed in the default model.
- 3-hydroxy-L-kynurenine + H2O -> 3-hydroxyanthranilate + alanine in the cytosol. MAR04225 (EC 3.7.1.3), encoded by KYNU.
- 2-amino-3-carboxymuconate semialdehyde + H+ -> 2-aminomuconate semialdehyde + CO2 in the cytosol. MAR04231 (EC 4.1.1.45), encoded by ACMSD. PMID 12140278.
- 2-aminomuconate semialdehyde <-> H+ + H2O + picolinic acid in the cytosol. MAR04232, no gene assigned. PMID 9291104.
- 2-aminomuconate semialdehyde + H2O + NAD+ -> 2-aminomuconate + 2 H+ + NADH in the cytosol. MAR04233 (EC 1.2.1.32), no gene assigned. Closed in the default model.
- 2-aminomuconate + H2O + NADPH -> 2-oxoadipate + NADP+ + NH3 in the cytosol. MAR04235 (EC 1.5.1.-), no gene assigned. Closed in the default model.
- glutaryl-CoA + H+ + ubiquinone -> CO2 + crotonyl-CoA + ubiquinol in the mitochondria. MAR04242 (EC 1.3.8.6), encoded by GCDH. PMID 3081514.
- FAD + glutaryl-CoA + H+ -> CO2 + crotonyl-CoA + FADH2 in the mitochondria. MAR04243 (EC 1.3.8.6), encoded by GCDH.
- H+ + tryptophan -> CO2 + tryptamine in the cytosol. MAR06707 (EC 4.1.1.28), encoded by DDC.
- H2O + O2 + tryptamine -> H+ + H2O2 + indole-3-acetaldehyde + NH3 in the cytosol. MAR06713 (EC 1.4.3.4, 1.4.3.22), encoded by AOC1 or MAOB or MAOA.
- H2O + indole-3-acetaldehyde + NAD+ -> 2 H+ + indoleacetate + NADH in the cytosol. MAR06714 (EC 1.2.1.3), encoded by ALDH3A2 or ALDH2 or ALDH1B1 or ALDH9A1 or ALDH7A1.
- 5-hydroxy-L-tryptophan + O2 -> 5-hydroxy-N-formylkynurenine in the cytosol. MAR06716 (EC 1.13.11.52), encoded by IDO1 or IDO2.
- 5-hydroxy-N-formylkynurenine + H2O -> 5-hydroxykynurenine + formate + H+ in the cytosol. MAR06717 (EC 3.5.1.9), encoded by AFMID.
- 5-hydroxykynurenine + H+ -> 5-hydroxykynurenamine + CO2 in the cytosol. MAR06718 (EC 4.1.1.28), encoded by DDC.
- 5-hydroxykynurenamine + O2 -> 4,6-dihydroxyquinoline + H+ + H2O2 + NH3 in the cytosol. MAR06719 (EC 1.4.3.4), encoded by MAOB or MAOA.
- salsolinol + SAM -> H+ + N-methylsalsolinol + SAH in the cytosol. MAR06736 (EC 2.1.1.6), encoded by COMT or LRRC51 or TOMT. PMID 10556560, 8891913, 10556560, 8891913, 10556560, 8891913, 10556560, 8891913. Closed in the default model.
- H2O + salsolinol-1-carboxylate -> dopamine + pyruvate in the cytosol. MAR06738, no gene assigned. PMID 10556560, 10556560, 8891914, 8891914, 8891914, 10556560. Closed in the default model.
- salsolinol-1-carboxylate -> 1,2-dehydrosalsolinol + CO2 + 2 H+ in the cytosol. MAR06740 (EC 4.1.1.28), encoded by DDC. PMID 10556560, 8891913, 10556560, 8891913, 10556560, 8891913, 10556560, 8891913. Closed in the default model.
- 6,7-dihydroxy-1,2,3,4-tetrahydroisoquinoline + H2O -> dopamine + formaldehyde in the cytosol. MAR06807, no gene assigned. PMID 8891913. Closed in the default model.
- 3,5-diiodo-L-thyronine + NADPH <-> 3-monoiodo-L-thyronine + iodide + NADP+ in the endoplasmic reticulum. MAR06849 (EC 1.97.1.10), encoded by DIO2 or DIO1.
- 3,5-diiodo-L-thyronine + iodide + NADP+ <-> NADPH + triiodothyronine in the endoplasmic reticulum. MAR06841 (EC 1.97.1.10), encoded by DIO2 or DIO1.
- 2-carboxy-2,3-dihydro-5,6-dihydroxyindole + H+ -> L-dopaquinone in the cytosol. MAR06875, no gene assigned. PMID 11744399. Closed in the default model.
- 5-S-cysteinyldopa -> cysteine + L-dopaquinone in the cytosol. MAR06877, no gene assigned. PMID 8931873, 8819121, 8819121, 8931873, 8819121, 8931873. Closed in the default model.
- O2 + phenylalanine -> 2-phenylacetamide + CO2 + H2O in the cytosol. MAR07628 (EC 1.11.1.7), encoded by PRDX6 or EPX or PXDN or PXDNL or LPO.
- 2-phenylacetamide + H2O -> H+ + NH3 + phenylacetate in the cytosol. MAR07756 (EC 3.5.1.4), encoded by FAAH2.
- ATP + CoA + phenylacetate -> AMP + phenylacetyl-CoA + PPi in the cytosol. MAR08794, no gene assigned.
- glutamine + phenylacetyl-CoA -> CoA + phenylacetylglutamine in the cytosol. MAR08795, no gene assigned.
- glycine + phenylacetyl-CoA -> CoA + H+ + phenylacetylglycine in the cytosol. MAR08796 (EC 2.3.1.13), encoded by GLYAT. Closed in the default model.
- O2 + phenylalanine + tetrahydrobiopterin -> 4alpha-hydroxytetrahydrobiopterin + tyrosine in the cytosol. MAR08539 (EC 1.14.16.1), encoded by PAH.
- 3,3-diiodo-L-thyronine + iodide + NADP+ <-> NADPH + triiodothyronine in the cytosol. MAR06826 (EC 1.97.1.10, 1.97.1.11), encoded by DIO3 or DIO2 or DIO1.
- iodide + NADP+ + triiodothyronine <-> NADPH + thyroxine in the cytosol. MAR06854 (EC 1.97.1.10), encoded by DIO2 or DIO1.
- 3,3-diiodo-L-thyronine + PAPS -> 3,3-diiodo-L-thyronine-4-O-sulfate + H+ + PAP in the cytosol. MAR06829 (EC 2.8.2.-), encoded by NDST1 or UST or CHST10 or CHST8 or SULT4A1 or CHST5 or HS6ST1 or NDST4 or CHST4 or CHST7 or HS2ST1 or CHST9 or GAL3ST2 or NDST3 or NDST2 or HS6ST2 or SULT1B1 or CHST2 or GAL3ST3 or CHST6 or HS6ST3 or GAL3ST4 or SULT1C4 or SULT1C2. PMID 10199779, 9463486, 8767510, 11397879, 12039030. Closed in the default model.
- 3,3-diiodo-L-thyronine-4-O-sulfate + H2O -> 3,3-diiodo-L-thyronine + H+ + sulfate in the cytosol. MAR06831 (EC 3.1.6.2), encoded by STS. PMID 8767510, 2765556, 7263841, 11861502, 3988241. Closed in the default model.
- 3,3-diiodo-L-thyronine + iodide + NADP+ <-> NADPH + reverse triiodthyronine in the cytosol. MAR06834 (EC 1.97.1.10), encoded by DIO2 or DIO1.
- PAPS + reverse triiodthyronine -> 3,5,3-triiodothyronine-4-sulfate + H+ + PAP in the cytosol. MAR06838 (EC 2.8.2.-), encoded by SULT1B1 or SULT1C2. PMID 10199779, 9463486, 8767510, 11397879, 12039030. Closed in the default model.
- 3,5,3-triiodothyronine-4-sulfate + H2O -> H+ + reverse triiodthyronine + sulfate in the cytosol. MAR06839 (EC 3.1.6.2), encoded by STS. PMID 3988241, 8767510, 2765556, 7263841, 11861502. Closed in the default model.
- 3,5-diiodo-L-thyronine + PAPS -> 3,5-diiodo-L-thyronine-4-O-sulfate + H+ + PAP in the cytosol. MAR06844 (EC 2.8.2.-), encoded by SULT1B1 or SULT1C2. PMID 10199779, 9463486, 8767510, 11397879, 12039030. Closed in the default model.
- 3,5-diiodo-L-thyronine-4-O-sulfate + H2O -> 3,5-diiodo-L-thyronine + H+ + sulfate in the cytosol. MAR06845 (EC 3.1.6.2), encoded by STS. PMID 3988241, 8767510, 2765556, 7263841, 11861502. Closed in the default model.
- 3-monoiodo-L-thyronine + PAPS -> 3-monoiodo-L-thyronine-4-O-sulfate + H+ + PAP in the cytosol. MAR06850 (EC 2.8.2.-), encoded by SULT1B1 or SULT1C2. PMID 10199779, 9463486, 8767510, 11397879, 12039030. Closed in the default model.
- 3-monoiodo-L-thyronine-4-O-sulfate + H2O -> 3-monoiodo-L-thyronine + H+ + sulfate in the cytosol. MAR06851 (EC 3.1.6.2), encoded by STS. PMID 3988241, 8767510, 2765556, 7263841, 11861502. Closed in the default model.

Genes: PAH, IDO1, TDO2, IDO2, AFMID, KYNU, KMO, AADAT, KYAT3, KYAT1, ACMSD, GCDH, DDC, AOC1, MAOB, MAOA, ALDH3A2, ALDH2, ALDH1B1, ALDH9A1, ALDH7A1, GOT1, GOT2, TAT, HPD, TH, TYR, COMT, LRRC51, TOMT, DBH, PNMT, ALDH3B1, ALDH3A1, ALDH3B2, ALDH1A3, ADHFE1, ADH6, ADH1A, ADH7, ADH1B, ADH5, ADH4, ADH1C, AOC3, AOC2, IL4I1, HGD, GSTZ1, FAH, PRDX6, EPX, PXDN, PXDNL, LPO, MGST1, GSTO2, GSTP1, MGST2, GSTT2, GSTT2B, GSTM1, GSTM5, GSTM3, MGST3, GSTO1, HPGDS, GSTM4, GSTA4, GSTA3, GSTA5, GSTK1, GSTM2, GSTA1, GSTA2, MPO, TPO, CRYZ, DIO3, DIO2, DIO1, NDST1, UST, CHST10, CHST8, SULT4A1, CHST5, HS6ST1, NDST4, CHST4, CHST7, HS2ST1, CHST9, GAL3ST2, NDST3, NDST2, HS6ST2, SULT1B1, CHST2, GAL3ST3, CHST6, HS6ST3, GAL3ST4, SULT1C4, SULT1C2, STS, DCT, FAAH2, GLYAT

Subsystem: Phenylalanine, tyrosine and tryptophan biosynthesis